Fatty acid biosynthesis in Fusobacterium ulcerans (metagenomic species pangenome msp_0266)
Subsystem of Gut microbiome atlas model msp_0266, a genome-scale metabolic model of Fusobacterium ulcerans (metagenomic species pangenome msp_0266). It holds 37 reactions.
The model file names no subsystems; reactions are grouped by the subsystem or pathway that their identifiers have in BiGG, VMH, KEGG or MetaCyc, so a group may be only a fragment of its pathway.

- ATP + Acetyl-CoA + H2CO3 ⇌ ADP + Phosphate + H+ + Malonyl-CoA in the cytosol. Acetyl-CoA:carbon-dioxide ligase (ADP-forming) (EC 6.4.1.2), no gene assigned.
- Malonyl-CoA + ACP ⇌ CoA + Malonyl-acyl-carrierprotein- in the cytosol. malonyl-ACP:[acyl-carrier-protein] transferase (EC 2.3.1.0, 2.3.1.39, 2.3.1.85, 2.3.1.86), no gene assigned.
- H+ + Octanoyl-ACP + Malonyl-acyl-carrierprotein- → CO2 + 3-oxodecanoyl-acp + ACP in the cytosol. Octanoyl-[acyl-carrier protein]:malonyl-[acyl-carrier-protein] (EC 2.3.1.41, 2.3.1.85, 2.3.1.86, 2.3.1.179, 2.3.1.180), no gene assigned.
- NADPH + H+ + 3-oxodecanoyl-acp → NADP + (R)-3-Hydroxydecanoyl-[acyl-carrier protein] in the cytosol. (3R)-3-Hydroxydecanoyl-[acyl-carrier-protein]:NADP+ oxidoreductase (EC 1.1.1.100, 2.3.1.85, 2.3.1.86), no gene assigned.
- (R)-3-Hydroxydecanoyl-[acyl-carrier protein] ⇌ H2O + (2E)-Decenoyl-[acp] in the cytosol. (3R)-3-Hydroxybutanoyl-[acyl-carrier-protein] hydro-lyase (EC 2.3.1.85, 2.3.1.86, 4.2.1.58, 4.2.1.60, 4.2.1.61), no gene assigned.
- NADH + H+ + (2E)-Decenoyl-[acp] → NAD + Decanoyl-ACP in the cytosol. Decanoyl-[acyl-carrier protein]:malonyl-CoA (EC 1.3.1.9, 2.3.1.86), no gene assigned.
- H+ + Decanoyl-ACP + Malonyl-acyl-carrierprotein- → CO2 + 3-oxododecanoyl-acp + ACP in the cytosol. Decanoyl-[acyl-carrier protein]:malonyl-[acyl-carrier-protein] (EC 2.3.1.41, 2.3.1.85, 2.3.1.86, 2.3.1.179, 2.3.1.180), no gene assigned.
- NADPH + H+ + 3-oxododecanoyl-acp → NADP + D-3-Hydroxydodecanoyl-[acp] in the cytosol. (3R)-3-Hydroxydodecanoyl-[acyl-carrier-protein]:NADP+ oxidoreductase (EC 1.1.1.100, 2.3.1.85, 2.3.1.86), no gene assigned.
- D-3-Hydroxydodecanoyl-[acp] ⇌ H2O + (2E)-Dodecenoyl-[acp] in the cytosol. (3R)-3-Hydroxybutanoyl-[acyl-carrier-protein] hydro-lyase (EC 2.3.1.85, 2.3.1.86, 4.2.1.58, 4.2.1.60, 4.2.1.61), no gene assigned.
- NADH + H+ + (2E)-Dodecenoyl-[acp] → NAD + Dodecanoyl-ACP in the cytosol. Dodecanoyl-[acyl-carrier protein]:malonyl-CoA (EC 1.3.1.9, 2.3.1.86), no gene assigned.
- H+ + Dodecanoyl-ACP + Malonyl-acyl-carrierprotein- → CO2 + 3-oxotetradecanoyl-acp + ACP in the cytosol. dodecanoyl-[acyl-carrier-protein]:malonyl-[acyl-carrier-protein] (EC 2.3.1.41, 2.3.1.85, 2.3.1.86, 2.3.1.179, 2.3.1.180), no gene assigned.
- NADPH + H+ + 3-oxotetradecanoyl-acp → NADP + HMA in the cytosol. (3R)-3-Hydroxytetradecanoyl-[acyl-carrier-protein]:NADP+ (EC 1.1.1.100, 2.3.1.85, 2.3.1.86), no gene assigned.
- HMA ⇌ H2O + (2E)-Tetradecenoyl-[acp] in the cytosol. (3R)-3-Hydroxypalmitoyl-[acyl-carrier-protein] hydro-lyase (EC 2.3.1.85, 2.3.1.86, 4.2.1.61), no gene assigned.
- NADH + H+ + (2E)-Tetradecenoyl-[acp] → NAD + Myristoyl-ACP in the cytosol. Tetradecanoyl-[acyl-carrier protein]:malonyl-CoA (EC 1.3.1.9, 2.3.1.86), no gene assigned.
- H+ + Myristoyl-ACP + Malonyl-acyl-carrierprotein- → CO2 + 3-oxohexadecanoyl-acp + ACP in the cytosol. Tetradecanoyl-[acyl-carrier protein]:malonyl-[acyl-carrier-protein] (EC 2.3.1.41, 2.3.1.85, 2.3.1.86, 2.3.1.179, 2.3.1.180), no gene assigned.
- NADPH + H+ + 3-oxohexadecanoyl-acp → NADP + R-3-hydroxypalmitoyl-acyl-carrierprotein- in the cytosol. (3R)-3-Hydroxypalmitoyl-[acyl-carrier-protein]:NADP+ oxidoreductase (EC 1.1.1.100, 2.3.1.85, 2.3.1.86), no gene assigned.
- R-3-hydroxypalmitoyl-acyl-carrierprotein- ⇌ H2O + (2E)-Hexadecenoyl-[acp] in the cytosol. (3R)-3-Hydroxypalmitoyl-[acyl-carrier-protein] hydro-lyase (EC 2.3.1.85, 2.3.1.86, 4.2.1.61), no gene assigned.
- NADH + H+ + (2E)-Hexadecenoyl-[acp] → NAD + hexadecanoyl-acp in the cytosol. Hexadecanoyl-[acyl-carrier protein]:malonyl-CoA (EC 1.3.1.9, 2.3.1.86), no gene assigned.
- H2O + Dodecanoyl-ACP → H+ + ddca + ACP in the cytosol. Dodecanoyl-[acyl-carrier-protein] hydrolase (EC 3.1.2.21, 3.1.2.14), no gene assigned.
- H2O + Decanoyl-ACP → H+ + Decanoate + ACP in the cytosol. fatty-acyl-ACP hydrolase (EC 3.1.2.14, 3.1.2.-), no gene assigned.
- H+ + Butyryl-ACP + Malonyl-acyl-carrierprotein- → CO2 + 3-Oxohexanoyl-[acp] + ACP in the cytosol. butyryl-[acyl-carrier protein]:malonyl-[acyl-carrier-protein] (EC 2.3.1.41, 2.3.1.85, 2.3.1.86, 2.3.1.179, 2.3.1.180), no gene assigned.
- NADPH + H+ + 3-Oxohexanoyl-[acp] → NADP + D-3-Hydroxyhexanoyl-[acp] in the cytosol. (3R)-3-Hydroxyhexanoyl-[acyl-carrier-protein]:NADP+ oxidoreductase (EC 1.1.1.100, 2.3.1.85, 2.3.1.86), no gene assigned.
- D-3-Hydroxyhexanoyl-[acp] ⇌ H2O + (2E)-Hexenoyl-[acp] in the cytosol. (3R)-3-Hydroxybutanoyl-[acyl-carrier-protein] hydro-lyase (EC 2.3.1.85, 2.3.1.86, 4.2.1.58), no gene assigned.
- NADH + H+ + (2E)-Hexenoyl-[acp] → NAD + Hexanoyl-ACP in the cytosol. Hexanoyl-[acyl-carrier protein]:malonyl-CoA (EC 1.3.1.9, 2.3.1.86), no gene assigned.
- H+ + Hexanoyl-ACP + Malonyl-acyl-carrierprotein- → CO2 + 3-oxooctanoyl-acp + ACP in the cytosol. hexanoyl-[acyl-carrier protein]:malonyl-[acyl-carrier-protein] (EC 2.3.1.41, 2.3.1.85, 2.3.1.86, 2.3.1.179, 2.3.1.180), no gene assigned.
- NADPH + H+ + 3-oxooctanoyl-acp → NADP + (R)-3-Hydroxyoctanoyl-[acyl-carrier protein] in the cytosol. (3R)-3-Hydroxyoctanoyl-[acyl-carrier-protein]:NADP+ oxidoreductase (EC 1.1.1.100, 2.3.1.85, 2.3.1.86), no gene assigned.
- (R)-3-Hydroxyoctanoyl-[acyl-carrier protein] ⇌ H2O + (2E)-Octenoyl-[acp] in the cytosol. (3R)-3-Hydroxybutanoyl-[acyl-carrier-protein] hydro-lyase (EC 2.3.1.85, 2.3.1.86, 4.2.1.58, 4.2.1.59, 4.2.1.61), no gene assigned.
- NADH + H+ + (2E)-Octenoyl-[acp] → NAD + Octanoyl-ACP in the cytosol. Octanoyl-[acyl-carrier protein]:malonyl-CoA (EC 1.3.1.9, 2.3.1.86), no gene assigned.
- H2O + Octanoyl-ACP → H+ + octanoate + ACP in the cytosol. fatty-acyl-ACP hydrolase (EC 3.1.2.14, 3.1.2.-), no gene assigned.
- H+ + Malonyl-acyl-carrierprotein- + Acetyl-ACP → CO2 + Acetoacetyl-ACP + ACP in the cytosol. Acyl-[acyl-carrier-protein]:malonyl-[acyl-carrier-protein] (EC 2.3.1.41, 2.3.1.85, 2.3.1.86, 2.3.1.179, 2.3.1.180), no gene assigned.
- NADP + (R)-3-Hydroxybutanoyl-[acyl-carrier protein] ⇌ NADPH + H+ + Acetoacetyl-ACP in the cytosol. (3R)-3-Hydroxybutanoyl-[acyl-carrier protein]:NADP+ oxidoreductase (EC 1.1.1.100, 2.3.1.85, 2.3.1.86), no gene assigned.
- ATP + CoA + H+ + Palmitate → PPi + AMP + Palmitoyl-CoA in the cytosol. Palmitate:CoA ligase (AMP-forming) (EC 6.2.1.3), no gene assigned.
- (R)-3-Hydroxybutanoyl-[acyl-carrier protein] ⇌ H2O + But-2-enoyl-[acyl-carrier protein] in the cytosol. (3R)-3-Hydroxybutanoyl-[acyl-carrier-protein] hydro-lyase (EC 4.2.1.58), no gene assigned.
- NADH + H+ + But-2-enoyl-[acyl-carrier protein] → NAD + Butyryl-ACP in the cytosol. Butyryl-[acyl-carrier protein]:malonyl-CoA (EC 1.3.1.9, 2.3.1.86), no gene assigned.
- NADPH + H+ + 3-Oxostearoyl-[acp] → NADP + 3-Hydroxystearoyl-[acp] in the cytosol. 3oxoacyl-acp reductase (c18:0) (EC 1.1.1.100), no gene assigned.
- H2O + (2E)-Octadecenoyl-[acp] → 3-Hydroxystearoyl-[acp] in the cytosol. 3hydroxyacyl-acp dehydratase (c18:0) (EC 4.2.1.-), no gene assigned.
- NADH + H+ + (2E)-Octadecenoyl-[acp] → NAD + Stearoyl-[acyl-carrier protein] in the cytosol. rxn07579 (EC 1.3.1.-), no gene assigned.